Path2Models BMID000000142391: Phenylalanine metabolism
Organism: Carnobacterium maltaromaticum LMA28
3 reactions and 3 genes.
The model assigns no subsystems; reactions are grouped by the KEGG pathway of their KEGG reaction, so a group may be only a fragment of its pathway. Arrows are two-way because the pipeline did not curate directions.

- 2-oxoglutarate + D-phenylalanine zwitterion <-> keto-phenylpyruvate + D-glutamate in the intracellular. D-Phenylalanine:2-oxoglutarate aminotransferase (EC 2.6.1.21), encoded by BN424_1166.
- H(+) + H2O + 2-phenylacetamide <-> H(+) + NH4(+) + phenylacetate in the intracellular. 2-phenylacetamide amidohydrolase (EC 3.5.1.4), encoded by BN424_366.
- H(+) + NADH(2-) + acetyl-CoA(4-) <-> CoA + acetaldehyde + NAD(+) in the intracellular. acetaldehyde:NAD+ oxidoreductase (CoA-acetylating) (EC 1.2.1.10), encoded by BN424_2178.

Genes: BN424_1166, BN424_366, BN424_2178